One subsystem of Model Exported from COBRA Toolbox (Yu-sysbio/iBag), a genome-scale metabolic model of an organism or community that the file does not name: 137 reactions and 149 genes.

reaction | equation | compartment | EC | gene rule | PMID
ATP:Sedoheptulose 7-phosphate 1-phosphotransferase | ATP + Sedoheptulose7_phosphate => ADP + D_Sedoheptulose_1_7_bisphosphate | cytoplasm | 2.7.1.11 | Bcoa_2516 | -
Sedoheptulose 1,7-bisphosphate D-glyceraldehyde-3-phosphate-lyase | D_Sedoheptulose_1_7_bisphosphate <=> Glycerone_phosphate + D_Erythrose4_phosphate | cytoplasm | 4.1.2.13 | Bcoa_1434 or Bcoa_1843 | -
Sedoheptulose-7-phosphate:D-glyceraldehyde-3-phosphate | Glyceraldehyde3_phosphate + Sedoheptulose7_phosphate <=> D_fructose_6_phosphate + D_Erythrose4_phosphate | cytoplasm | 2.2.1.2 | Bcoa_1435 | -
D-Fructose 6-phosphate:D-glyceraldehyde-3-phosphate glycolaldehyde | D_fructose_6_phosphate + Glyceraldehyde3_phosphate <=> D_Xylulose5_phosphate + D_Erythrose4_phosphate | cytoplasm | 2.2.1.1 | Bcoa_3020 | -
D-Ribulose-5-phosphate 3-epimerase | D_Ribulose5_phosphate <=> D_Xylulose5_phosphate | cytoplasm | 5.1.3.1 | Bcoa_0100 or Bcoa_1753 | -
D-Xylulose 5-phosphate D-glyceraldehyde-3-phosphate-lyase | Phosphate + D_Xylulose5_phosphate => H2O + Glyceraldehyde3_phosphate + Acetylphosphate | cytoplasm | 4.1.2.9 | Bcoa_1341 | -
Acetyl-CoA:orthophosphate acetyltransferase | Phosphate + Acetyl_CoA <=> CoA + Acetylphosphate | cytoplasm | 2.3.1.8 | Bcoa_1406 | -
ATP:acetate phosphotransferase | ATP + Acetate <=> ADP + Acetylphosphate | cytoplasm | 2.7.2.1 | Bcoa_0287 or Bcoa_2501 | -
Acetyl phosphate phosphohydrolase | H2O + Acetylphosphate => Phosphate + Acetate | cytoplasm | 3.6.1.7 | Bcoa_2768 | -
N-Acetyl-D-glucosamine-6-phosphate amidohydrolase | H2O + N_Acetyl_D_glucosamine_6_phosphate <=> D_Glucosamine_phosphate + Acetate | cytoplasm | 3.5.1.25 | Bcoa_0532 | -
Acetate:CoA ligase (AMP-forming) | ATP + CoA + Acetate => AMP + Acetyl_CoA + PPi | cytoplasm | 6.2.1.1 | Bcoa_2494 or Bcoa_2464 or Bcoa_1869 | -
Acetyl-CoA:D-glucosamine-1-phosphate N-acetyltransferase | Acetyl_CoA + D_Glucosamine1_phosphate => CoA + N_Acetyl_D_glucosamine1_phosphate | cytoplasm | 2.3.1.157, 2.3.1.4 | Bcoa_1247 | -
UTP:N-acetyl-alpha-D-glucosamine-1-phosphate uridylyltransferase | UTP + N_Acetyl_D_glucosamine1_phosphate => PPi + UDP_N_acetylglucosamine | cytoplasm | 2.7.7.23 | Bcoa_1247 | -
Phosphoenolpyruvate:UDP-N-acetyl-D-glucosamine | Phosphoenolpyruvate + UDP_N_acetylglucosamine => Phosphate + UDP_N_acetylglucosamine_enolpyruvate | cytoplasm | 2.5.1.7 | Bcoa_1436 or Bcoa_1465 | -
UDP-N-acetylmuramate:NADP+ oxidoreductase | H+ + NADPH + UDP_N_acetylglucosamine_enolpyruvate => NADP + UDP_MurNAc | cytoplasm | 1.1.1.158 | Bcoa_3070 | -
acetaldehyde:NAD+ oxidoreductase (CoA-acetylating) | NADH + H+ + Acetyl_CoA => NAD + CoA + Acetaldehyde | cytoplasm | 1.2.1.10 | Bcoa_0619 | -
Acetaldehyde:NAD+ oxidoreductase | NADH + H+ + Acetate <=> H2O + NAD + Acetaldehyde | cytoplasm | 1.2.1.3 | Bcoa_2072 or Bcoa_3250 or Bcoa_2334 | -
Acetyl-CoA:acetyl-CoA C-acetyltransferase | 2 Acetyl_CoA <=> CoA + Acetoacetyl_CoA | cytoplasm | 2.3.1.9 | Bcoa_1059 or Bcoa_1580 or Bcoa_1420 | -
Acetoacetate:CoA ligase (AMP-forming) | ATP + CoA + Acetoacetate <=> AMP + PPi + Acetoacetyl_CoA | cytoplasm | 6.2.1.16 | Bcoa_0296 | -
3-Carboxy-3-hydroxy-4-methylpentanoate 3-methyl-2-oxobutanoate-lyase | H2O + Acetyl_CoA + 3_Methyl_2_oxobutanoate => CoA + 2_Isopropylmalate | cytoplasm | 2.3.3.13, 4.1.3.12 | Bcoa_2058 | -
Citrate oxaloacetate-lyase ((pro-3S)-CH2COO- -> acetyl-CoA) | H2O + Oxaloacetate + Acetyl_CoA => CoA + Citrate | cytoplasm | 2.3.3.1, 2.3.3.3, 4.1.3.7 | Bcoa_2520 | -
citrate hydro-lyase | Citrate <=> H2O + cis_Aconitate | cytoplasm | 4.2.1.3, 4.2.1.4 | Bcoa_3175 | -
isocitrate hydro-lyase | H2O + cis_Aconitate <=> Isocitrate | cytoplasm | 4.2.1.3 | Bcoa_3175 | -
Isocitrate:NADP+ oxidoreductase (decarboxylating) | NADP + Isocitrate <=> H+ + Oxalosuccinate + NADPH | cytoplasm | 1.1.1.42 | Bcoa_2521 | -
Oxalosuccinate:NADP+ oxidoreductase (decarboxylating) | Oxalosuccinate => CO2 + 2_Oxoglutarate | cytoplasm | 1.1.1.42 | Bcoa_2521 | -
2-Oxoglutarate:Thiamin diphosphate 2-oxidoreductase(decarboxylating | 2_Oxoglutarate + TPP => CO2 + 3_Carboxy_1_hydroxypropyl_ThPP | cytoplasm | 1.2.4.2 | Bcoa_3252 | -
3-Carboxy-1-hydroxypropyl-ThPP:lipoamde | 3_Carboxy_1_hydroxypropyl_ThPP + Lipoamide <=> TPP + S_Succinyldihydrolipoamide | cytoplasm | 1.2.4.2 | Bcoa_3252 | -
succinyl-CoA:enzyme N6-(dihydrolipoyl)lysine S-succinyltransferase | Dihydrolipoamide + Succinyl_CoA <=> CoA + S_Succinyldihydrolipoamide | cytoplasm | 2.3.1.61 | Bcoa_3251 | -
2-(alpha-Hydroxyethyl)thiamine diphosphate:lipoamide | Lipoamide + 2_Hydroxyethyl_ThPP <=> TPP + S_Acetyldihydrolipoamide | cytoplasm | 1.2.4.1 | Bcoa_0222 and Bcoa_0223 | -
acetyl-CoA:enzyme N6-(dihydrolipoyl)lysine S-acetyltransferase | CoA + S_Acetyldihydrolipoamide => Dihydrolipoamide + Acetyl_CoA | cytoplasm | 2.3.1.12 | Bcoa_3111 or Bcoa_0221 | -
L-Malate glyoxylate-lyase (CoA-acetylating) | H2O + Acetyl_CoA + Glyoxylate => L_Malate + CoA | cytoplasm | 2.3.3.9, 4.1.3.2 | Bcoa_1628 | -
Malate dehydrogenase (ubiquinone 8 as acceptor) | NAD + L_Malate <=> NADH + H+ + Oxaloacetate | cytoplasm | 1.1.1.37 | Bcoa_2522 | -
ATP:oxaloacetate carboxy-lyase (transphosphorylating) | ATP + Oxaloacetate => ADP + Phosphoenolpyruvate + CO2 | cytoplasm | 4.1.1.49 | Bcoa_2417 | -
ATP:pyruvate O2-phosphotransferase | ADP + Phosphoenolpyruvate => ATP + Pyruvate | cytoplasm | 2.7.1.40 | Bcoa_2517 | -
(S)-Lactate:NAD+ oxidoreductase | Pyruvate + NADH + H+ => L_Lactate + NAD | cytoplasm | 1.1.1.27 | Bcoa_0653 or Bcoa_3093 | -
(R)-lactate hydro-lyase (adding N-acetyl-D-glucosamine 6-phosphate; N-acetylmuramate 6-phosphate-forming) | L_Lactate + N_Acetyl_D_glucosamine_6_phosphate <=> H2O + N_Acetylmuramate_6_phosphate | cytoplasm | 4.2.1.126 | Bcoa_2117 | -
2-dehydro-3-deoxy-D-gluconate-6-phosphate | Pyruvate + Glyceraldehyde3_phosphate <=> 2_Keto_3_deoxy_6_phosphogluconate | cytoplasm | 4.1.2.14 | Bcoa_2237 or Bcoa_1671 | -
pyruvate:thiamin diphosphate acetaldehydetransferase | Pyruvate + TPP => CO2 + 2_Hydroxyethyl_ThPP | cytoplasm | 1.2.4.1 | Bcoa_0222 and Bcoa_0223 | -
Acetyl-CoA:formate C-acetyltransferase | Pyruvate + CoA => Acetyl_CoA + Formate | cytoplasm | 2.3.1.54 | Bcoa_2164 | -
Formate:NAD+ oxidoreductase | NAD + Formate => NADH + H+ + CO2 | cytoplasm | 1.2.1.2 | Bcoa_2478 or Bcoa_2209 | -
Formate:tetrahydrofolate ligase (ADP-forming) | ATP + Formate + Tetrahydrofolate => ADP + Phosphate + 10_Formyl_THF | cytoplasm | 6.3.4.3 | Bcoa_3294 | -
5,10-Methenyltetrahydrofolate 5-hydrolase(decyclizing) | H2O + 5_10_Methenyltetrahydrofolate <=> H+ + 10_Formyl_THF | cytoplasm | 3.5.4.9 | Bcoa_2858 | -
Acetyl-CoA:formate C-acetyltransferase | CoA + 2_Oxobutyrate <=> Formate + Propanoyl_CoA | cytoplasm | 2.3.1.54 | Bcoa_2164 | -
acetyl-CoA:phosphate acetyltransferase | Phosphate + Propanoyl_CoA <=> CoA + Propanoyl_phosphate | cytoplasm | 2.3.1.8 | Bcoa_1406 | -
2-Methyl-3-oxopropanoate:NAD+ oxidoreductase (CoA-propanoylating) | NAD + CoA + 2_Methyl_3_oxopropanoate <=> NADH + H+ + CO2 + Propanoyl_CoA | cytoplasm | 1.2.1.27 | Bcoa_0735 | -
4-Hydroxy-2-oxoglutarate glyoxylate-lyase | 4_Hydroxy_2_oxoglutarate <=> Pyruvate + Glyoxylate | cytoplasm | 4.1.3.16, 4.1.1.3, 4.1.2.14 | Bcoa_2237 or Bcoa_1671 | -
Methylisocitrate pyruvate-lyase (succinate-forming) | Methylisocitrate <=> Pyruvate + Succinate | cytoplasm | 4.1.3.30 | Bcoa_0638 | -
Succinate:(acceptor) oxidoreductase | Succinate + FAD <=> Fumarate + FADH2 | cytoplasm | 1.3.5.1, 1.3.5.4 | Bcoa_2587 and Bcoa_2586 and Bcoa_2585 | -
(S)-Malate hydro-lyase | H2O + Fumarate <=> L_Malate | cytoplasm | 4.2.1.2 | Bcoa_0436 | -
(S)-Malate:NADP+ oxidoreductase(oxaloacetate-decarboxylating) | NAD + L_Malate => Pyruvate + NADH + H+ + CO2 | cytoplasm | 1.1.1.38 | Bcoa_2513 or Bcoa_1846 | -
Succinate:CoA ligase (ADP-forming) | ATP + Succinate + CoA <=> ADP + Phosphate + Succinyl_CoA | cytoplasm | 6.2.1.5 | Bcoa_0071 and Bcoa_0070 | -
(R)-Methylmalonyl-CoA CoA-carbonylmutase | Methylmalonyl_CoA <=> Succinyl_CoA | cytoplasm | 5.4.99.2 | Bcoa_1424 | -
2-Phospho-D-glycerate hydro-lyase | 2_Phospho_D_glycerate <=> H2O + Phosphoenolpyruvate | cytoplasm | 4.2.1.11 | Bcoa_2221 | -
phosphate:oxaloacetate carboxy-lyase | H2O + Phosphoenolpyruvate + CO2 => Phosphate + Oxaloacetate | cytoplasm | 4.1.1.31 | Bcoa_0655 | -
Dihydrolipoamide:NAD+ oxidoreductase | NAD + Dihydrolipoamide <=> NADH + H+ + Lipoamide | cytoplasm | 1.8.1.4 | Bcoa_2874 or Bcoa_3110 or Bcoa_0220 | -
beta-alanine:2-oxoglutarate aminotransferase | 2_Oxoglutarate + beta_Alanine <=> L_Glutamate + 3_Oxopropanoate | cytoplasm | 2.6.1.19 | Bcoa_1907 | -
3-Oxopropanoate:NAD+ oxidoreductase (decarboxylating, CoA-acetylating) | NAD + CoA + 3_Oxopropanoate => NADH + H+ + CO2 + Acetyl_CoA | cytoplasm | 1.2.1.18 | Bcoa_0735 | -
Isocitrate glyoxylate-lyase | Isocitrate => Succinate + Glyoxylate | cytoplasm | 4.1.3.1 | Bcoa_1629 | -
D-Glucosamine-6-phosphate ketol-isomerase(deaminating) | H2O + D_Glucosamine_phosphate => D_fructose_6_phosphate + NH3 | cytoplasm | 3.5.99.6 | Bcoa_0838 or Bcoa_0531 | -
D-Glucose-6-phosphate ketol-isomerase | Glucose_6_phosphate <=> D_fructose_6_phosphate | cytoplasm | 5.3.1.9 | Bcoa_2331 | -
ATP:D-fructose-6-phosphate 1-phosphotransferase | ATP + D_fructose_6_phosphate => ADP + D_Fructose1_6_bisphosphate | cytoplasm | 2.7.1.11 | Bcoa_2516 | -
D-Fructose-1,6-bisphosphate 1-phosphohydrolase | H2O + D_Fructose1_6_bisphosphate => Phosphate + D_fructose_6_phosphate | cytoplasm | 3.1.3.11 | Bcoa_1437 | -
rxn03644 | D_arabino_6_Phospho_hex_3_ulose <=> D_fructose_6_phosphate | cytoplasm | 5.3.1.27 | Bcoa_0967 or Bcoa_0594 | -
D-Mannose-6-phosphate ketol-isomerase | D_Mannose_6_phosphate <=> D_fructose_6_phosphate | cytoplasm | 5.3.1.8 | Bcoa_0535 | -
D-Fructose-1,6-bisphosphate D-glyceraldehyde-3-phosphate-lyase | D_Fructose1_6_bisphosphate <=> Glyceraldehyde3_phosphate + Glycerone_phosphate | cytoplasm | 4.1.2.13 | Bcoa_1434 or Bcoa_1843 | -
D-Glyceraldehyde-3-phosphate ketol-isomerase | Glyceraldehyde3_phosphate <=> Glycerone_phosphate | cytoplasm | 5.3.1.1 | Bcoa_2219 | -
L-Rhamnulose-1-phosphate lactaldehyde-lyase | L_Rhamnulose_1_phosphate <=> Glycerone_phosphate + L_Lactaldehyde | cytoplasm | 4.1.2.19 | Bcoa_0132 | -
D-Fructose 1-phosphate D-glyceraldehyde-3-phosphate-lyase | D_fructose_1_phosphate <=> Glycerone_phosphate + D_Glyceraldehyde | cytoplasm | 4.1.2.13 | Bcoa_1434 or Bcoa_1843 | -
(S)-lactaldehyde:NAD+ oxidoreductase | H2O + NAD + L_Lactaldehyde => L_Lactate + NADH + H+ | cytoplasm | 1.2.1.22 | Bcoa_0394 | -
Propanoate metabolism | NAD + L_Lactaldehyde <=> NADH + H+ + Methylglyoxal | cytoplasm | 1.1.1.6 | Bcoa_0993 or Bcoa_1919 | -
pyruvaldehyde:NAD+ oxidoreductase | H2O + NAD + Methylglyoxal => Pyruvate + NADH + H+ | cytoplasm | 1.2.1.22 | Bcoa_0394 | -
D-Glyceraldehyde-3-phosphate:NADP+ oxidoreductase(phosphorylating) | Phosphate + NAD + Glyceraldehyde3_phosphate <=> NADH + H+ + 1_3_Bisphospho_D_glycerate | cytoplasm | 1.2.1.12, 1.2.1.13, 1.2.1.59 | Bcoa_2527 | -
ATP:3-phospho-D-glycerate 1-phosphotransferase | ADP + 1_3_Bisphospho_D_glycerate <=> ATP + 3_Phosphoglycerate | cytoplasm | 2.7.2.3 | Bcoa_2218 | -
2-Phospho-D-glycerate 2,3-phosphomutase | 3_Phosphoglycerate <=> 2_Phospho_D_glycerate | cytoplasm | 5.4.2.1, 5.4.2.4 | Bcoa_2220 | -
Sedoheptulose-7-phosphate:D-glyceraldehyde-3-phosphate | Glyceraldehyde3_phosphate + Sedoheptulose7_phosphate <=> Ribose_5_phosphate + D_Xylulose5_phosphate | cytoplasm | 2.2.1.1 | Bcoa_3020 | -
L-ribulose-5-phosphate 4-epimerase | L_Ribulose_5_phosphate <=> D_Xylulose5_phosphate | cytoplasm | 5.1.3.4 | Bcoa_2355 | -
ATP:D-ribose-5-phosphate pyrophosphotransferase | ATP + Ribose_5_phosphate <=> AMP + PRPP | cytoplasm | 2.7.6.1 | Bcoa_1246 | -
ATP:D-ribose 5-phosphotransferase | ATP + D_Ribose <=> ADP + Ribose_5_phosphate | cytoplasm | 2.7.1.15 | Bcoa_1766 or Bcoa_1754 | -
D-Ribose-5-phosphate ketol-isomerase | Ribose_5_phosphate <=> D_Ribulose5_phosphate | cytoplasm | 5.3.1.6 | Bcoa_1449 or Bcoa_3052 | -
D-Ribose 1,5-phosphomutase | Ribose_5_phosphate <=> Ribose_1_phosphate | cytoplasm | 5.4.2.2, 5.4.2.7 | Bcoa_1692 | -
D-arabino-hex-3-ulose-6-phosphate formaldehyde-lyase | D_arabino_6_Phospho_hex_3_ulose <=> Ribose_5_phosphate + Formaldehyde | cytoplasm | 4.1.2.43 | Bcoa_0968 | -
D-Glucosamine 1-phosphate 1,6-phosphomutase | D_Glucosamine1_phosphate <=> D_Glucosamine_phosphate | cytoplasm | 5.4.2.10, 5.4.2.2 | Bcoa_1103 | -
ATP:D-Gluconate 6-phosphotransferase | ATP + D_Gluconate <=> ADP + 6_Phospho_D_gluconate | cytoplasm | 2.7.1.12 | Bcoa_2413 or Bcoa_1046 | -
2-deoxy-D-ribose 1-phosphate 1,5-phosphomutase | deoxyribose_1_phosphate <=> deoxyribose_5_phosphate | cytoplasm | 5.4.2.7 | Bcoa_1692 | -
2-deoxy-D-ribose-5-phosphate acetaldehyde-lyase (D-glyceraldehyde-3-phosphate-forming) | deoxyribose_5_phosphate => Glyceraldehyde3_phosphate + Acetaldehyde | cytoplasm | 4.1.2.4 | Bcoa_1349 or Bcoa_1694 | -
D-Xylose ketol-isomerase | Xylose <=> D_Xylulose | cytoplasm | 5.3.1.5 | Bcoa_0752 or Bcoa_0858 | -
ATP:D-xylulose 5-phosphotransferase | ATP + D_Xylulose => ADP + D_Xylulose5_phosphate | cytoplasm | 2.7.1.17 | Bcoa_0753 or Bcoa_0857 | -
xylitol:NAD+ 2-oxidoreductase (D-xylulose-forming) | NAD + Xylitol <=> NADH + H+ + D_Xylulose | cytoplasm | 1.1.1.14 | Bcoa_0599 | -
L-Arabinose ketol-isomerase | L_Arabinose <=> L_Ribulose | cytoplasm | 5.3.1.4 | Bcoa_2354 or Bcoa_2345 | -
ATP:L-rhamnulose 1-phosphotransferase | ATP + L_Xylulose => ADP + L_Xylulose_1_phosphate | cytoplasm | 2.7.1.5 | Bcoa_0134 | -
L-xylulose 1-phosphate glycolaldehyde-lyase (glycerone-phosphate-forming) | L_Xylulose_1_phosphate => Glycerone_phosphate + Glycolaldehyde | cytoplasm | 4.1.2.19 | Bcoa_0132 | -
glycolaldehyde:NAD+ oxidoreductase | H2O + NAD + Glycolaldehyde <=> NADH + H+ + Glycolate | cytoplasm | 1.2.1.21 | Bcoa_0394 | -
(S)-2-Hydroxy-acid:oxygen 2-oxidoreductase | O2 + Glycolate => H2O2 + Glyoxylate | cytoplasm | 1.1.3.15 | Bcoa_2740 and Bcoa_2739 | -
D-Galacturonate ketol-isomerase | D_Galacturonate <=> D_Tagaturonate | cytoplasm | 5.3.1.12 | Bcoa_2241 | -
D-Altronate:NAD+ 3-oxidoreductase | NADH + H+ + D_Tagaturonate <=> NAD + D_Altronate | cytoplasm | 1.1.1.58 | Bcoa_2239 | -
D-altronate hydro-lyase | D_Altronate => H2O + 2_keto_3_deoxygluconate | cytoplasm | 4.2.1.7 | Bcoa_2240 | -
ATP:2-dehydro-3-deoxy-D-gluconate 6-phosphotransferase | ATP + 2_keto_3_deoxygluconate => ADP + 2_Keto_3_deoxy_6_phosphogluconate | cytoplasm | 2.7.1.45 | Bcoa_2238 or Bcoa_0970 or Bcoa_2245 | -
ATP:D-fructose-1-phosphate 6-phosphotransferase | ATP + D_fructose_1_phosphate => ADP + D_Fructose1_6_bisphosphate | cytoplasm | 2.7.1.56 | Bcoa_2878 | -
L-Rhamnose ketol-isomerase | L_Rhamnose <=> L_Rhamnulose | cytoplasm | 5.3.1.14 | Bcoa_0133 | -
ATP:L-rhamnulose 1-phosphotransferase | ATP + L_Rhamnulose => ADP + L_Rhamnulose_1_phosphate | cytoplasm | 2.7.1.5 | Bcoa_0134 | -
a-galactosidase (stachyose) | H2O + Stachyose => Galactose + Melitose | cytoplasm | 3.2.1.22 | Bcoa_0573 | -
ATP:D-galactose 1-phosphotransferase | ATP + Galactose => ADP + Galactose_1_phosphate | cytoplasm | 2.7.1.6 | Bcoa_0545 | -
UTP:alpha-D-hexose-1-phosphate uridylyltransferase | UTP + Galactose_1_phosphate <=> UDP_galactose + PPi | cytoplasm | 2.7.7.10 | Bcoa_0543 | -
UDP_glucose 4-epimerase | UDP_glucose <=> UDP_galactose | cytoplasm | 5.1.3.2 | Bcoa_0544 | -
UDP-glucose:alpha-D-galactose-1-phosphate uridylyltransferase | UDP_glucose + Galactose_1_phosphate <=> UDP_galactose + Glucose_1_phosphate | cytoplasm | 2.7.7.12 | Bcoa_0543 | -
UTP:alpha-D-glucose-1-phosphate uridylyltransferase | UTP + Glucose_1_phosphate => UDP_glucose + PPi | cytoplasm | 2.7.7.9 | Bcoa_0624 or Bcoa_0881 | -
UDP_glucose:NAD+ oxidoreductase | H2O + UDP_glucose + 2 NAD <=> 2 NADH + 2 H+ + UDP_glucuronate | cytoplasm | 1.1.1.22 | Bcoa_0872 | -
ATP:alpha-D-glucose-1-phosphate adenyltransferase | ATP + Glucose_1_phosphate <=> PPi + ADPglucose | cytoplasm | 2.7.7.27 | Bcoa_3085 and Bcoa_3086 | -
alpha,alpha-Trehalose:orthophosphate beta-D-glucosyltransferase | Phosphate + Trehalose <=> Glucose + Glucose_1_phosphate | cytoplasm | 2.4.1.64 | Bcoa_0681 or Bcoa_1488 | -
beta-D-Glucose 1-phosphate 1,6-phosphomutase | Glucose_1_phosphate <=> Glucose_6_phosphate | cytoplasm | 5.4.2.6 | Bcoa_1496 | -
D-Glucose-6-phosphate:NADP+ 1-oxoreductase | Glucose_6_phosphate + NADP => H+ + NADPH + 6_Phospho_D_glucono_1_5_lactone | cytoplasm | 1.1.1.49, 1.1.1.363 | Bcoa_2884 | -
6-Phospho-D-glucono-1,5-lactone lactonohydrolase | H2O + 6_Phospho_D_glucono_1_5_lactone => 6_Phospho_D_gluconate | cytoplasm | 3.1.1.31 | Bcoa_0648 | -
Maltose-6-phosphate 6-phosphoglucohydrolase | H2O + Maltose_6_phosphate <=> Glucose + Glucose_6_phosphate | cytoplasm | 3.2.1.122 | Bcoa_1808 | -
ATP:D-glucose 6-phosphotransferase | ATP + Glucose => ADP + Glucose_6_phosphate | cytoplasm | 2.7.1.1, 2.7.1.2 | Bcoa_2809 | -
xylose isomerase | Glucose <=> D_Fructose | cytoplasm | 5.3.1.5 | Bcoa_0752 or Bcoa_0858 | -
ATP:D-fructose 6-phosphotransferase | ATP + D_Fructose => ADP + D_fructose_6_phosphate | cytoplasm | 2.7.1.1, 2.7.1.4 | Bcoa_0306 | -
R0072 | H2O + Galactose_1_phosphate => Phosphate + Galactose | cytoplasm | 3.1.3.39 | - | -
Raffinose galactohydrolase | H2O + Melitose => Galactose + Sucrose | cytoplasm | 3.2.1.22 | Bcoa_0573 | -
alpha-D-Glucoside glucohydrolase | H2O + Sucrose => Glucose + D_Fructose | cytoplasm | 3.2.1.20, 3.2.1.26, 3.2.1.48 | Bcoa_1494 | -
rxn03838 | H2O + Manninotriose => Galactose + Melibiose | cytoplasm | 3.2.1.22 | Bcoa_0573 | -
alpha-D-Glucoside glucohydrolase | H2O + Melibiose => Glucose + Galactose | cytoplasm | 3.2.1.20, 3.2.1.22 | Bcoa_0573 | -
alpha,alpha-Trehalose-6-phosphate phosphoglucohydrolase | H2O + Trehalose_6_phosphate => Glucose + Glucose_6_phosphate | cytoplasm | 3.2.1.122, 3.2.1.93 | Bcoa_1050 | -
6-Phospho-beta-D-glucosyl-(1,4)-D-gluxose glucohydrolase | H2O + Cellobiose_6_phosphate => Glucose + Glucose_6_phosphate | cytoplasm | 3.2.1.86 | Bcoa_0689 | -
Maltose:orthophosphate 1-beta-D-glucosyltransferase | Phosphate + Maltose => Glucose + Glucose_1_phosphate | cytoplasm | 2.4.1.8 | Bcoa_0681 or Bcoa_1488 | -
N-Acetyl-D-glucosamine 6-phosphate 2-epimerase | N_Acetyl_D_glucosamine_6_phosphate <=> N_Acetyl_D_mannosamine_6_phosphate | cytoplasm | 5.1.3.9 | Bcoa_1924 | -
myo-Inositol 1-phosphate phosphahydrolase | H2O + Inositol_1_phosphate => Phosphate + L_Inositol | cytoplasm | 3.1.3.25 | Bcoa_0212 | -
myo-Inositol 4-phosphate phosphahydrolase | H2O + Inositol_4_phosphate => Phosphate + L_Inositol | cytoplasm | 3.1.3.25 | Bcoa_0212 | -
1D-myo-Inositol 3-phosphate phosphahydrolase | H2O + Inositol_3_phosphate => Phosphate + L_Inositol | cytoplasm | 3.1.3.25 | Bcoa_0212 | -
hydrogen-peroxide:hydrogen-peroxide oxidoreductase | 2 H2O2 => 2 H2O + O2 | cytoplasm | 1.11.1.6 | Bcoa_1834 or Bcoa_2256 or Bcoa_1130 | -
glycine synthase | L_Glycine + NAD + Tetrahydrofolate => NADH + H+ + CO2 + NH3 + 5_10_Methylenetetrahydrofolate | cytoplasm | 2.1.2.10 | Bcoa_0220 and Bcoa_2272 and Bcoa_2825 and Bcoa_2826 and Bcoa_2827 and Bcoa_2874 and Bcoa_3110 | -
5,10-methylenetetrahydrofolate:NADP+ oxidoreductase | NADP + 5_10_Methylenetetrahydrofolate <=> NADPH + 5_10_Methenyltetrahydrofolate | cytoplasm | 1.5.1.5 | Bcoa_2858 | -
Propinol adenylate:CoA ligase (AMP-forming) | CoA + Propinol_adenylate => AMP + Propanoyl_CoA | cytoplasm | 6.2.1.1 | Bcoa_2494 or Bcoa_2464 or Bcoa_1869 | -
Propanoate:CoA ligase (AMP-forming) | PPi + Propinol_adenylate => ATP + Propanoate | cytoplasm | 6.2.1.1 | Bcoa_2494 or Bcoa_2464 or Bcoa_1869 | -
ATP:acetate phosphotransferase | ATP + Propanoate => ADP + Propanoyl_phosphate | cytoplasm | 2.7.2.1 | Bcoa_0287 or Bcoa_2501 | -
(R)-3-Hydroxybutanoate:NAD+ oxidoreductase | NAD + (R)_3_Hydroxybutanoate <=> NADH + H+ + Acetoacetate | cytoplasm | 1.1.1.30 | Bcoa_0738 | -
(R,R)-Butane-2,3-diol:NAD+ oxidoreductase | NAD + 2_3_Butanediol <=> NADH + H+ + Acetoin | cytoplasm | 1.1.1.4 | Bcoa_1775 or Bcoa_1663 | -
2-Acetolactate carboxy-lyase | (S)_2_Acetolactate => CO2 + Acetoin | cytoplasm | 4.1.1.5 | Bcoa_2135 | -

Subsystem: 1. Carbohydrate metabolism